Anaplerotic Reactions in Vibrio fischeri ES114
Subsystem of EMBL GEMs Vibrio fischeri ES114, a genome-scale metabolic model of Vibrio fischeri ES114. It holds 7 reactions and 9 genes.
The model file names no subsystems; reactions are grouped by the subsystem or pathway that their identifiers have in BiGG, VMH, KEGG or MetaCyc, so a group may be only a fragment of its pathway.

reaction | equation | compartment | EC | gene rule | PMID
ICL: Isocitrate lyase | Isocitrate -> Glyoxylate + Succinate | cytosol | 4.1.3.1 | YP_205355.1 | -
MALS: Malate synthase | Acetyl-CoA + Glyoxylate + H2O -> CoA + H+ + L-Malate | cytosol | 2.3.3.9 | YP_205356.1 or YP_206215.1 | -
ME1: Malic enzyme (NAD) | L-Malate + NAD+ -> CO2 + NADH + Pyruvate | cytosol | 1.1.1.39 | YP_204941.1 or YP_205655.1 | -
PPA: Inorganic diphosphatase | H2O + Diphosphate -> H+ + 2 Phosphate | cytosol | 3.6.1.1 | YP_205453.1 or YP_206379.1 | -
PPA2: Inorganic triphosphatase | H2O + Inorganic triphosphate -> H+ + Phosphate + Diphosphate | cytosol | 3.6.1.25 | YP_205453.1 | -
PPC: Phosphoenolpyruvate carboxylase | CO2 + H2O + Phosphoenolpyruvate -> H+ + Oxaloacetate + Phosphate | cytosol | 4.1.1.31 | YP_205691.1 | -
PPCK: Phosphoenolpyruvate carboxykinase | ATP + Oxaloacetate -> ADP + CO2 + Phosphoenolpyruvate | cytosol | 4.1.1.49 | YP_205861.1 | -

Genes: YP_205355.1, YP_205356.1, YP_206215.1, YP_204941.1, YP_205655.1, YP_205453.1, YP_206379.1, YP_205691.1, YP_205861.1